KBase model GCF_000022905.1: Transport, extracellular
Organism: Corynebacterium aurimucosum ATCC 700975
3 reactions and 2 genes.
The model file names no subsystems; reactions are grouped by the subsystem or pathway that their identifiers have in BiGG, VMH, KEGG or MetaCyc, so a group may be only a fragment of its pathway.

1. Na+/Proline-L symporter
   L-Proline [extracellular space] + Na+ [extracellular space] ⇌ L-Proline [cytosol] + Na+ [cytosol]
   Genes: putP [CAURI_RS05405]

2. L-lactate reversible transport via proton symport
   H+ [extracellular space] + L-Lactate [extracellular space] ⇌ H+ [cytosol] + L-Lactate [cytosol]
   Genes: CAURI_RS05490

3. calcium transport in/out via proton antiporter, EC 2.A.19.-.-
   Ca2+ [extracellular space] + H+ [cytosol] → Ca2+ [cytosol] + H+ [extracellular space]